# Cardiolipin Biosynthesis CL(i-12:0/19:0/i-24:0/25:0) (SMP0710381)

Organism: Rattus norvegicus
Category: Metabolite Pathway / Metabolic
Propagated by homology from SMP0245539

## Description
Cardiolipin (CL) is an important component of the inner mitochondrial membrane where it constitutes about 20% of the total lipid composition. It is essential for the optimal function of numerous enzymes that are involved in mitochondrial energy metabolism (Wikipedia). Cardiolipin biosynthesis occurs mainly in the mitochondria, but there also exists an alternative synthesis route for CDP-diacylglycerol that takes place in the endoplasmic reticulum. This second route may supplement this pathway. All membrane-localized enzymes are coloured dark green in the image. First, dihydroxyacetone phosphate (or glycerone phosphate) from glycolysis is used by the cytosolic enzyme glycerol-3-phosphate dehydrogenase [NAD(+)] to synthesize sn-glycerol 3-phosphate. Second, the mitochondrial outer membrane enzyme glycerol-3-phosphate acyltransferase esterifies an acyl-group to the sn-1 position of sn-glycerol 3-phosphate to form 1-acyl-sn-glycerol 3-phosphate (lysophosphatidic acid or LPA). Third, the enzyme 1-acyl-sn-glycerol-3-phosphate acyltransferase converts LPA into phosphatidic acid (PA or 1,2-diacyl-sn-glycerol 3-phosphate) by esterifying an acyl-group to the sn-2 position of the glycerol backbone. PA is then transferred to the inner mitochondrial membrane to continue cardiolipin synthesis. Fourth, magnesium-dependent phosphatidate cytidylyltransferase catalyzes the conversion of PA into CDP-diacylglycerol. Fifth, CDP-diacylglycerol--glycerol-3-phosphate 3-phosphatidyltransferase synthesizes phosphatidylglycerophosphate (PGP). Sixth, phosphatidylglycerophosphatase and protein-tyrosine phosphatase dephosphorylates PGP to form phosphatidylglycerol (PG). Last, cardiolipin synthase catalyzes the synthesis of cardiolipin by transferring a phosphatidyl group from a second CDP-diacylglycerol to PG. It requires a divalent metal cation cofactor.

## References
PMID 15057822, PMID 22673903, PMID 15489334, PMID 15632090